Cardiolipin Biosynthesis CL(16:1(9Z)/22:6(4Z,7Z,10Z,13Z,16Z,19Z)/18:1(9Z)/18:0) (SMP0211722)

Organism: Homo sapiens
Category: Metabolic

Summary:
Cardiolipin (CL) is an important component of the inner mitochondrial membrane where it constitutes about 20% of the total lipid composition. It is essential for the optimal function of numerous enzymes that are involved in mitochondrial energy metabolism (Wikipedia). Cardiolipin biosynthesis occurs mainly in the mitochondria, but there also exists an alternative synthesis route for CDP-diacylglycerol that takes place in the endoplasmic reticulum. This second route may supplement this pathway. All membrane-localized enzymes are coloured dark green in the image. First, dihydroxyacetone phosphate (or glycerone phosphate) from glycolysis is used by the cytosolic enzyme glycerol-3-phosphate dehydrogenase [NAD(+)] to synthesize sn-glycerol 3-phosphate. Second, the mitochondrial outer membrane enzyme glycerol-3-phosphate acyltransferase esterifies an acyl-group to the sn-1 position of sn-glycerol 3-phosphate to form 1-acyl-sn-glycerol 3-phosphate (lysophosphatidic acid or LPA). Third, the enzyme 1-acyl-sn-glycerol-3-phosphate acyltransferase converts LPA into phosphatidic acid (PA or 1,2-diacyl-sn-glycerol 3-phosphate) by esterifying an acyl-group to the sn-2 position of the glycerol backbone. PA is then transferred to the inner mitochondrial membrane to continue cardiolipin synthesis. Fourth, magnesium-dependent phosphatidate cytidylyltransferase catalyzes the conversion of PA into CDP-diacylglycerol. Fifth, CDP-diacylglycerol--glycerol-3-phosphate 3-phosphatidyltransferase synthesizes phosphatidylglycerophosphate (PGP). Sixth, phosphatidylglycerophosphatase and protein-tyrosine phosphatase dephosphorylates PGP to form phosphatidylglycerol (PG). Last, cardiolipin synthase catalyzes the synthesis of cardiolipin by transferring a phosphatidyl group from a second CDP-diacylglycerol to PG. It requires a divalent metal cation cofactor.

Reactions among these elements:
1. Dihydroxyacetone phosphate + NADH => Glycerol 3-phosphate + NAD; catalysed by Glycerol-3-phosphate dehydrogenase [NAD(+)], cytoplasmic (GPD1)
2. LysoPA(16:1(9Z)/0:0) + Docosahexaenoyl-CoA => PA(16:1(9Z)/22:6(4Z,7Z,10Z,13Z,16Z,19Z)) + Coenzyme A; catalysed by 1-Acyl-sn-glycerol-3-phosphate acyltransferase epsilon (AGPAT5)
3. Cytidine triphosphate + PA(16:1(9Z)/22:6(4Z,7Z,10Z,13Z,16Z,19Z)) => Pyrophosphate + CDP-DG(16:1(9Z)/22:6(4Z,7Z,10Z,13Z,16Z,19Z)); catalysed by Phosphatidate cytidylyltransferase 2 (CDS2)
4. CDP-DG(16:1(9Z)/22:6(4Z,7Z,10Z,13Z,16Z,19Z)) + Glycerol 3-phosphate => PGP(16:1(9Z)/22:6(4Z,7Z,10Z,13Z,16Z,19Z)) + Cytidine monophosphate; catalysed by CDP-diacylglycerol--glycerol-3-phosphate 3-phosphatidyltransferase, mitochondrial (PGS1)

Proteins:
Glycerol-3-phosphate dehydrogenase [NAD(+)], cytoplasmic (GPD1, P21695); 1-Acyl-sn-glycerol-3-phosphate acyltransferase epsilon (AGPAT5, Q9NUQ2); Phosphatidate cytidylyltransferase 2 (CDS2, O95674); CDP-diacylglycerol--glycerol-3-phosphate 3-phosphatidyltransferase, mitochondrial (PGS1, Q32NB8); Phosphatidylglycerophosphatase and protein-tyrosine phosphatase 1 (PTPMT1, Q8WUK0); Cardiolipin synthase (CRLS1, Q9UJA2); Glycerol-3-phosphate acyltransferase

Genes in the diagram:
GPAM

Metabolites:
CDP-DG(16:1(9Z)/22:6(4Z,7Z,10Z,13Z,16Z,19Z)); CDP-DG(18:1(9Z)/18:0); Coenzyme A; Cytidine monophosphate; Cytidine triphosphate; Dihydroxyacetone phosphate; Docosahexaenoyl-CoA; Glycerol 3-phosphate; Hydrogen Ion; LysoPA(16:1(9Z)/0:0); NAD; NADH; PA(16:1(9Z)/22:6(4Z,7Z,10Z,13Z,16Z,19Z)); PG(16:0/16:0); PGP(16:1(9Z)/22:6(4Z,7Z,10Z,13Z,16Z,19Z)); Phosphate; Pyrophosphate; Water

References:
PMID 16678169, PMID 21173190, PMID 22409430, PMID 18238778, PMID 16460752, PMID 24549054, PMID 7772607, PMID 14702039, PMID 17974005